A KEGG organism pathway
Organism: Burkholderia pseudomallei K96243 (Prokaryotes > Bacteria > Betaproteobacteria > Burkholderia)
Derived from the reference map by orthology, which does not show that the pathway is active here.

Reactions:
4-Hydroxy-2-oxopentanoate => Pyruvate + Acetaldehyde. Acetaldehyde + Pyruvate <=> 4-Hydroxy-2-oxopentanoate (R00750, EC 4.1.3.39). Catalysed by 4-hydroxy 2-oxovalerate aldolase: mhpE (BPSS1807).
Acetaldehyde => Acetyl-CoA. Acetaldehyde + CoA + NAD+ <=> Acetyl-CoA + NADH + H+ (R00228, EC 1.2.1.10). Catalysed by acetaldehyde dehydrogenase: mhpF (BPSS1808).
2-Hydroxymuconate <=> gamma-Oxalocrotonate (R03966, EC 5.3.2.6). Catalysed by 4-oxalocrotonate tautomerase: BPSS1791.

This pathway is Dioxin degradation - Burkholderia pseudomallei K96243.
KEGG pathway bps00621
Class: Metabolism > Xenobiotics biodegradation and metabolism

Dioxins and dioxin-like compounds, including PCDDs, PCDFs and PCBs, are persistent organic pollutants (POPs) that are resistant to environmental degradation. However, POPs can be degraded by certain microorganisms with acquisition of a novel set of enzymes, such as biphenyl degradation by Paraburkholderia xenovorans LB400 involving four novel enzymes encoded in operon-like structures. DDT, another POP, and carbazol are also known to be degraded in similar pathways.
